One subsystem of AGORA2 Escherichia coli P0305260 12, a genome-scale metabolic model of Escherichia coli P0305260 12, version 2.01: 23 reactions and 35 genes.

- Citrate ⇌ cis-Aconitate + H2O in the cytosol. aconitase (half-reaction A, Citrate hydro-lyase) (EC 4.2.1.3), encoded by ECP030526012_RS00535 or (ECP030526012_RS07235 and ECP030526012_RS07235).
- cis-Aconitate + H2O ⇌ Isocitrate in the cytosol. aconitase (half-reaction B, Isocitrate hydro-lyase) (EC 4.2.1.3), encoded by ECP030526012_RS00535 or (ECP030526012_RS07235 and ECP030526012_RS07235).
- Isocitrate + NAD+ → 2-Oxoglutarate + CO2 + NADH in the cytosol. isocitrate dehydrogenase NAD irreversible, no gene assigned.
- 2-Oxoglutarate + H+ + Thiamine diphosphate → 3-Carboxy-1-hydroxypropyl-ThPP + CO2 in the cytosol. 2-oxoglutarate dehydrogenase (EC 1.2.4.2), encoded by 1116086.3.104_13.peg or 1116086.3.701_11.peg or 1116086.3.702_12.peg.
- 3-Carboxy-1-hydroxypropyl-ThPP + lipoamide ⇌ S-Succinyldihydrolipoamide + Thiamine diphosphate in the cytosol. 3-Carboxy-1-hydroxypropyl-ThPP:lipoamide (EC 1.2.4.2), encoded by 1116086.3.104_13.peg or 1116086.3.701_11.peg or 1116086.3.702_12.peg.
- Isocitrate + NADP+ → 2-Oxoglutarate + CO2 + NADPH in the cytosol. Isocitrate Dehydrogenase (NADP) (EC 1.1.1.42), encoded by 1116086.3.1160_7.peg.
- Isocitrate → glyoxylate + Succinate in the cytosol. Isocitrate lyase (EC 4.1.3.1), encoded by 1116086.3.4252_41.peg.
- FAD + Succinate → FADH2 + Fumarate in the cytosol. succinate dehydrogenase, no gene assigned.
- Fumarate + Menaquinol 8 → Menaquinone 8 + Succinate in the cytosol. fumarate reductase (EC 1.3.99.1), encoded by 1116086.3.4422_26.peg or 1116086.3.4423_24.peg or 1116086.3.4425_22.peg.
- Menaquinone 8 + Succinate → Fumarate + Menaquinol 8 in the cytosol. succinate dehydrogenase (irreversible) (menaquinone8), encoded by 1116086.3.4475_27.peg or 1116086.3.697_29.peg or 1116086.3.698_33.peg or 1116086.3.699_27.peg.
- 2-Demethylmenaquinol 8 + Fumarate → 2-Demethylmenaquinone 8 + Succinate in the cytosol. fumarate reductase (EC 1.3.99.1), encoded by 1116086.3.4422_26.peg or 1116086.3.4423_24.peg or 1116086.3.4425_22.peg.
- Ubiquinone-8 + Succinate → Fumarate + Ubiquinol-8 in the cytosol. succinate dehydrogenase (irreversible) (EC 1.3.5.2), encoded by 1116086.3.4475_27.peg or 1116086.3.697_29.peg or 1116086.3.698_33.peg or 1116086.3.699_27.peg.
- Fumarate + Ubiquinol-8 → Ubiquinone-8 + Succinate in the cytosol. fumarate reductase (EC 1.3.99.1), no gene assigned.
- ATP + CoA + Succinate ⇌ ADP + phosphate + Succinyl-CoA in the cytosol. succinyl-CoA synthetase (ADP-forming) (EC 6.2.1.5), encoded by 1116086.3.703_21.peg or 1116086.3.704_20.peg.
- dihydrolipoamide + Succinyl-CoA → S-Succinyldihydrolipoamide + CoA in the cytosol. succinyl-CoA:enzyme N6-(dihydrolipoyl)lysine S-succinyltransferase, irreversible, encoded by 1116086.3.104_13.peg or 1116086.3.701_11.peg or 1116086.3.702_12.peg.
- Fumarate + H2O ⇌ L-malate in the cytosol. Fumarase (EC 4.2.1.2), encoded by 1116086.3.1734_36.peg or 1116086.3.1735_34.peg or 1116086.3.4390_35.peg or 1116086.3.4408_36.peg.
- FAD + L-malate → FADH2 + Oxaloacetate in the cytosol. (S)-Malate:FAD oxidoreductase, irreversible, encoded by ECP030526012_RS12305.
- L-malate + NAD+ ⇌ H+ + NADH + Oxaloacetate in the cytosol. Malate Dehydrogenase (EC 1.1.1.299, 1.1.1.37), encoded by 1116086.3.3465_38.peg.
- Citrate + CoA + H+ ⇌ Acetyl-CoA + H2O + Oxaloacetate in the cytosol. Oxaloacetate synthase, reversible (EC 2.3.3.1, 2.3.3.3, 4.1.3.7), encoded by 1116086.3.696.peg.
- ATP + Oxaloacetate → ADP + CO2 + Phosphoenolpyruvate in the cytosol. phosphoenolpyruvate carboxykinase (EC 4.1.1.49), no gene assigned.
- L-malate + NAD+ → CO2 + NADH + Pyruvate in the cytosol. malic enzyme (NAD) (EC 1.1.1.38), encoded by ECP030526012_RS24120 or ECP030526012_RS08005.
- Citrate → Acetate + Oxaloacetate in the cytosol. Citrate Lyase (EC 4.1.3.6), encoded by ECP030526012_RS02995 or ECP030526012_RS02990 or ECP030526012_RS03000.
- FADH2 + Ubiquinone-8 ⇌ FAD + Ubiquinol-8 in the cytosol. succinate dehyrdogenase (EC 1.3.99.1), encoded by ((ECP030526012_RS22335 or ECP030526012_RS03545 or ECP030526012_RS22605) and (ECP030526012_RS03550 or ECP030526012_RS22330)) or ECP030526012_RS03535 or ECP030526012_RS03540.

Genes: 1116086.3.104_13.peg, 1116086.3.701_11.peg, 1116086.3.702_12.peg, ECP030526012_RS00535, ECP030526012_RS07235, ECP030526012_RS02995, ECP030526012_RS02990, ECP030526012_RS03000, 1116086.3.4422_26.peg, 1116086.3.4423_24.peg, 1116086.3.4425_22.peg, 1116086.3.1734_36.peg, 1116086.3.1735_34.peg, 1116086.3.4390_35.peg, 1116086.3.4408_36.peg, 1116086.3.1160_7.peg, 1116086.3.4252_41.peg, ECP030526012_RS12305, 1116086.3.3465_38.peg, ECP030526012_RS24120, ECP030526012_RS08005, 1116086.3.696.peg, ECP030526012_RS22335, ECP030526012_RS03545, ECP030526012_RS22605, ECP030526012_RS03550, ECP030526012_RS22330, ECP030526012_RS03535, ECP030526012_RS03540, 1116086.3.4475_27.peg, 1116086.3.697_29.peg, 1116086.3.698_33.peg, 1116086.3.699_27.peg, 1116086.3.703_21.peg, 1116086.3.704_20.peg

Subsystem: Citric acid cycle